CP014784 (sDiegoMart/coralme): Purine and Pyrimidine Biosynthesis
Organism: an organism or community that the file does not name
21 reactions and 19 genes.
The model file names no subsystems; reactions are grouped by the subsystem or pathway that their identifiers have in BiGG, VMH, KEGG or MetaCyc, so a group may be only a fragment of its pathway.

reaction | equation | compartment | EC | gene rule | PMID
Adenylosuccinate synthase | GTP + L-Aspartate + IMP → Phosphate + 2 H+ + GDP + N6-(1,2-Dicarboxyethyl)-AMP | cytosol | 6.3.4.4 | G_PA14_65230 [A0T30_04935] | -
Adenylsuccinate lyase | N6-(1,2-Dicarboxyethyl)-AMP ⇌ AMP + Fumarate | cytosol | 4.3.2.2 | G_PA14_30110 [A0T30_13245] | -
Adenylosuccinate lyase | (S)-2-[5-Amino-1-(5-phospho-D-ribosyl)imidazole-4-carboxamido]succinate ⇌ 5-Amino-1-(5-Phospho-D-ribosyl)imidazole-4-carboxamide + Fumarate | cytosol | 4.3.2.2 | G_PA14_30110 [A0T30_13245] | -
Phosphoribosylaminoimidazolecarboxamide formyltransferase | 10-Formyltetrahydrofolate + 5-Amino-1-(5-Phospho-D-ribosyl)imidazole-4-carboxamide ⇌ 5-Formamido-1-(5-phospho-D-ribosyl)imidazole-4-carboxamide + 5,6,7,8-Tetrahydrofolate | cytosol | 2.1.2.3, 3.5.4.10 | G_PA14_64200 [A0T30_06455] | -
IMP cyclohydrolase | H2O + IMP ⇌ 5-Formamido-1-(5-phospho-D-ribosyl)imidazole-4-carboxamide | cytosol | 2.1.2.3, 3.5.4.10 | G_PA14_64200 [A0T30_06455] | -
Fumarate dependent DHORD | Fumarate + (S)-Dihydroorotate → Succinate + Orotate | cytosol | 1.3.98.1, 1.3.5.2 | G_PA14_24640 [A0T30_11070] | -
Orotate phosphoribosyltransferase | Diphosphate + Orotidine 5'-phosphate ⇌ 5-Phospho-alpha-D-ribose 1-diphosphate + Orotate | cytosol | 2.4.2.10 | G_PA14_70370 [A0T30_01030] | -
Glutamine phosphoribosyldiphosphate amidotransferase | H2O + 5-Phospho-alpha-D-ribose 1-diphosphate + L-Glutamine → L-Glutamate + Diphosphate + 5-Phospho-beta-D-ribosylamine | cytosol | 2.4.2.14 | G_PA14_23920 [A0T30_09490] | -
Phosphoribosylglycinamide synthase | ATP + Glycine + 5-Phospho-beta-D-ribosylamine ⇌ ADP + Phosphate + H+ + N1-(5-Phospho-D-ribosyl)glycinamide | cytosol | 6.3.4.13 | G_PA14_64220 [A0T30_06450] | -
Phosphoribosylglycinamide formyltransferase | 10-Formyltetrahydrofolate + N1-(5-Phospho-D-ribosyl)glycinamide → H+ + 5,6,7,8-Tetrahydrofolate + N2-Formyl-N1-(5-phospho-D-ribosyl)glycinamide | cytosol | 2.1.2.2 | G_PA14_52050 [A0T30_16370] or G_PA14_15890 [A0T30_17545] | -
Phosphoribosylformylglycinamidine synthase | ATP + H2O + L-Glutamine + N2-Formyl-N1-(5-phospho-D-ribosyl)glycinamide → ADP + L-Glutamate + Phosphate + H+ + 2-(Formamido)-N1-(5-phospho-D-ribosyl)acetamidine | cytosol | 6.3.5.3 | G_PA14_15740 [A0T30_17610] | -
Phosphoribosylaminoimidazole synthase | ATP + 2-(Formamido)-N1-(5-phospho-D-ribosyl)acetamidine → ADP + Phosphate + 2 H+ + 5-amino-1-(5-phospho-D-ribosyl)imidazole | cytosol | 6.3.3.1 | G_PA14_52040 [A0T30_16365] | -
GAR transformylase-T | ATP + Formate + N1-(5-Phospho-D-ribosyl)glycinamide → ADP + Phosphate + H+ + N2-Formyl-N1-(5-phospho-D-ribosyl)glycinamide | cytosol | 2.1.2.-, 2.1.2.2 | G_PA14_15890 [A0T30_17545] | -
Aspartate carbamoyltransferase | L-Aspartate + Carbamoyl phosphate → Phosphate + H+ + N-Carbamoyl-L-aspartate | cytosol | 2.1.3.2 | G_PA14_05260 [A0T30_03520] | -
Dihydroorotase | H2O + (S)-Dihydroorotate ⇌ H+ + N-Carbamoyl-L-aspartate | cytosol | 3.5.2.3 | G_PA14_05250 [A0T30_03515] or G_PA14_18710 [A0T30_09960] | -
CTP synthase (glutamine) | ATP + H2O + L-Glutamine + UTP → ADP + L-Glutamate + Phosphate + 2 H+ + CTP | cytosol | 6.3.4.2 | G_PA14_17290 [A0T30_07420] | -
IMP dehydrogenase | H2O + NAD+ + IMP → H+ + NADH + Xanthosine 5'-phosphate | cytosol | 1.1.1.205 | G_PA14_15310 [A0T30_17640] | -
GMP synthase | ATP + H2O + L-Glutamine + Xanthosine 5'-phosphate → L-Glutamate + 2 H+ + AMP + Diphosphate + GMP | cytosol | 6.3.5.2 | G_PA14_15340 [A0T30_17635] | -
Orotidine-5'-phosphate decarboxylase | H+ + Orotidine 5'-phosphate → CO2 + UMP | cytosol | 4.1.1.23 | G_PA14_26890 [A0T30_12875] | -
Phosphoribosylaminoimidazolesuccinocarboxamide synthase | ATP + L-Aspartate + 5-amino-1-(5-phospho-D-ribosyl)imidazole-4-carboxylate → ADP + Phosphate + H+ + (S)-2-[5-Amino-1-(5-phospho-D-ribosyl)imidazole-4-carboxamido]succinate | cytosol | 6.3.2.6 | G_PA14_51240 [PA14_51240] | -
Dihydoorotic acid dehydrogenase (quinone8) | Ubiquinone-8 + (S)-Dihydroorotate → Ubiquinol-8 + Orotate | cytosol | 1.3.5.2 | G_PA14_24640 [A0T30_11070] | -

Genes: G_PA14_30110, G_PA14_65230, G_PA14_64200, G_PA14_05260, G_PA14_17290, G_PA14_05250, G_PA14_18710, G_PA14_52050, G_PA14_15890, G_PA14_23920, G_PA14_15340, G_PA14_15310, G_PA14_26890, G_PA14_70370, G_PA14_64220, G_PA14_52040, G_PA14_51240, G_PA14_15740, G_PA14_24640